2-oxoisovalerate decarboxylation to isobutanoyl-CoA in Oryza sativa
Subsystem of Oryza_sativa_SEED_model (dengxiao01/model_contorl), a genome-scale metabolic model of Oryza sativa. It holds 4 reactions and 5 genes.
The model file names no subsystems; reactions are grouped by the subsystem or pathway that their identifiers have in BiGG, VMH, KEGG or MetaCyc, so a group may be only a fragment of its pathway.

- CO2 + BCAA-dehydrogenase-2MP-DH-lipoyl → H+ + 3-Methyl-2-oxobutanoate + BCAA-dehydrogenase-lipoyl in the stroma_0. 2-keto-isovalerate dehydrogenase (lipoamide) (EC 1.2.4.4), encoded by LOC_Os12g08260.2.
- CO2 + BCAA-dehydrogenase-2MP-DH-lipoyl → H+ + 3-Methyl-2-oxobutanoate + BCAA-dehydrogenase-lipoyl in the mitochondria_0. 2-keto-isovalerate dehydrogenase (lipoamide) (EC 1.2.4.4), encoded by LOC_Os12g08260.2 or LOC_Os07g07470.1.
- NAD + BCAA-dehydrogenase-DH-lipoyl ⇌ NADH + H+ + BCAA-dehydrogenase-lipoyl in the mitochondria_0. RXN-7719 (EC 1.8.1.4), encoded by LOC_Os01g22520.1 or LOC_Os05g06750.1.
- CoA + BCAA-dehydrogenase-2MP-DH-lipoyl → Isobutyryl-CoA + BCAA-dehydrogenase-DH-lipoyl in the mitochondria_0. dihydrolipoyl transacylase m0 (EC 2.3.1.168), encoded by LOC_Os01g21160.1.